iZM4_478 (danlab-uw/zmRBA): Citric Acid Cycle
Organism: Zymomonas mobilis subsp. mobilis ZM4 = ATCC 31821
6 reactions and 6 genes.

1. citrate synthase, EC 2.3.3.1
   Acetyl-CoA + H2O + Oxaloacetate → Citrate + CoA + H+  (cytoplasm)
   Genes: ZMO1963

2. aconitase (half-reaction A, Citrate hydro-lyase), EC 4.2.1.3
   Citrate ⇌ cis-Aconitate + H2O  (cytoplasm)
   Genes: ZMO0543

3. aconitase (half-reaction B, Isocitrate hydro-lyase), EC 4.2.1.3
   cis-Aconitate + H2O ⇌ Isocitrate  (cytoplasm)
   Genes: ZMO0543

4. isocitrate dehydrogenase (NADP), EC 1.1.1.42
   Isocitrate + NADP+ ⇌ 2-Oxoglutarate + CO2 + NADPH  (cytoplasm)
   Genes: ZMO0544

5. fumarase, EC 4.2.1.2
   Fumarate + H2O ⇌ L-Malate  (cytoplasm)
   Genes: ZMO1307

6. succinyl-CoA synthetase (ADP-forming), EC 6.2.1.5
   ATP + CoA + Succinate ⇌ ADP + Phosphate + Succinyl-CoA  (cytoplasm)
   Genes: ZMO0567 and ZMO1481

Genes: ZMO0543, ZMO1963, ZMO1307, ZMO0544, ZMO0567, ZMO1481